# Cardiolipin Biosynthesis CL(16:0/20:3(11Z,14Z,17Z)/16:1(9Z)/22:5(7Z,10Z,13Z,16Z,19Z)) (SMP0207223)

Organism: Homo sapiens
Category: Metabolite Pathway / Metabolic

## Summary
Cardiolipin (CL) is an important component of the inner mitochondrial membrane where it constitutes about 20% of the total lipid composition. It is essential for the optimal function of numerous enzymes that are involved in mitochondrial energy metabolism (Wikipedia). Cardiolipin biosynthesis occurs mainly in the mitochondria, but there also exists an alternative synthesis route for CDP-diacylglycerol that takes place in the endoplasmic reticulum. This second route may supplement this pathway. All membrane-localized enzymes are coloured dark green in the image. First, dihydroxyacetone phosphate (or glycerone phosphate) from glycolysis is used by the cytosolic enzyme glycerol-3-phosphate dehydrogenase [NAD(+)] to synthesize sn-glycerol 3-phosphate. Second, the mitochondrial outer membrane enzyme glycerol-3-phosphate acyltransferase esterifies an acyl-group to the sn-1 position of sn-glycerol 3-phosphate to form 1-acyl-sn-glycerol 3-phosphate (lysophosphatidic acid or LPA). Third, the enzyme 1-acyl-sn-glycerol-3-phosphate acyltransferase converts LPA into phosphatidic acid (PA or 1,2-diacyl-sn-glycerol 3-phosphate) by esterifying an acyl-group to the sn-2 position of the glycerol backbone. PA is then transferred to the inner mitochondrial membrane to continue cardiolipin synthesis. Fourth, magnesium-dependent phosphatidate cytidylyltransferase catalyzes the conversion of PA into CDP-diacylglycerol. Fifth, CDP-diacylglycerol--glycerol-3-phosphate 3-phosphatidyltransferase synthesizes phosphatidylglycerophosphate (PGP). Sixth, phosphatidylglycerophosphatase and protein-tyrosine phosphatase dephosphorylates PGP to form phosphatidylglycerol (PG). Last, cardiolipin synthase catalyzes the synthesis of cardiolipin by transferring a phosphatidyl group from a second CDP-diacylglycerol to PG. It requires a divalent metal cation cofactor.

## Reactions among these elements
1. Dihydroxyacetone phosphate + NADH => Glycerol 3-phosphate + NAD; catalysed by Glycerol-3-phosphate dehydrogenase [NAD(+)], cytoplasmic (GPD1)

## Proteins
Glycerol-3-phosphate dehydrogenase [NAD(+)], cytoplasmic (GPD1, P21695); 1-Acyl-sn-glycerol-3-phosphate acyltransferase epsilon (AGPAT5, Q9NUQ2); Phosphatidate cytidylyltransferase 2 (CDS2, O95674); CDP-diacylglycerol--glycerol-3-phosphate 3-phosphatidyltransferase, mitochondrial (PGS1, Q32NB8); Phosphatidylglycerophosphatase and protein-tyrosine phosphatase 1 (PTPMT1, Q8WUK0); Cardiolipin synthase (CRLS1, Q9UJA2); Glycerol-3-phosphate acyltransferase

## Genes in the diagram
GPAM

## Metabolites
CDP-DG(16:1(9Z)/22:5(7Z,10Z,13Z,16Z,19Z)); Coenzyme A; Cytidine monophosphate; Cytidine triphosphate; Dihydroxyacetone phosphate; Eicosatrienoyl-CoA; Glycerol 3-phosphate; Hydrogen Ion; LysoPA(16:0/0:0); NAD; NADH; PG(16:0/16:0); Phosphate; Pyrophosphate; Water

## References
PMID 16678169, PMID 21173190, PMID 22409430, PMID 16460752, PMID 24549054, PMID 7772607, PMID 14702039, PMID 17974005